A KEGG organism pathway
Organism: Escherichia coli O104:H4 2009EL-2050 (EAEC) (Prokaryotes > Bacteria > Enterobacteria > Escherichia) (part 8 of 10)
Projected from a reference pathway through KEGG orthologs, so not all of it need apply to this organism.

[Further reactions]
* 2-Oxobutanoate <=> Propanoyl-CoA. 2-Oxobutanoate + CoA <=> Propanoyl-CoA + Formate (R06987, EC 2.3.1.54). Catalysed by formate C-acetyltransferase: O3M_03410, O3M_16810.
* alpha-D-Glucose <=> D-Fructose (R00878, EC 5.3.1.5). Catalysed by xylose isomerase: O3M_01065.
* D-Fructose <=> D-Fructose 6-phosphate. ATP + D-Fructose <=> ADP + D-Fructose 6-phosphate (R00760, EC 2.7.1.4). Catalysed by fructokinase: O3M_07610, O3M_19525.
* D-Fructose 1-phosphate <=> Glycerone phosphate. D-Fructose 1-phosphate <=> Glycerone phosphate + D-Glyceraldehyde (R02568, EC 4.1.2.13). Catalysed by fructose-bisphosphate aldolase, class II: O3M_04890; fructose-bisphosphate aldolase, class I: O3M_08925.
* D-Fructose 1-phosphate <=> D-Fructose 1,6-bisphosphate. ATP + D-Fructose 1-phosphate <=> ADP + D-Fructose 1,6-bisphosphate (R13203, EC 2.7.1.56). Catalysed by 1-phosphofructokinase: fruK (O3M_08555).
* D-Mannose <=> D-Mannose 6-phosphate. Protein N(pi)-phospho-L-histidine + D-Mannose <=> Protein histidine + D-Mannose 6-phosphate (R02630, EC 2.7.1.191). Catalysed by mannose PTS system EIIAB component: O3M_10835; mannose PTS system EIIC component: O3M_10830; mannose PTS system EIID component: O3M_10825.
* D-Fructose <=> D-Fructose 1-phosphate. Protein N(pi)-phospho-L-histidine + D-Fructose <=> Protein histidine + D-Fructose 1-phosphate (R03232, EC 2.7.1.202). Catalysed by fructose PTS system EIIBC or EIIC component: O3M_08560.
* alpha-D-Glucose <=> beta-D-Glucose (R01602, EC 5.1.3.3). Catalysed by aldose 1-epimerase: galM, O3M_24390.
* beta-D-Glucose <=> beta-D-Glucose 6-phosphate. ATP + beta-D-Glucose <=> ADP + beta-D-Glucose 6-phosphate (R01600, EC 2.7.1.2). Catalysed by glucokinase: glk.
* alpha-D-Glucose 6-phosphate <=> alpha-D-Glucose. Protein N(pi)-phospho-L-histidine + D-Glucose <=> Protein histidine + alpha-D-Glucose 6-phosphate (R02738, EC 2.7.1.199). Catalysed by sugar PTS system EIIA component: O3M_07365; glucose PTS system EIICB or EIICBA component: O3M_15030; maltose/glucose PTS system EIICB component: O3M_12095, O3M_22115.
* CTP <=> CMP. CTP + H2O <=> CMP + Diphosphate (R00515, EC 3.6.1.65, 3.6.1.9, 3.6.1.-). Catalysed by nucleoside triphosphate diphosphatase: mazG; nucleoside triphosphate pyrophosphatase: O3M_02775; (d)CTP diphosphatase: O3M_11145.
* CMP <=> Cytosine. CMP + H2O <=> Cytosine + D-Ribose 5-phosphate (R00510, EC 3.2.2.10). Catalysed by pyrimidine/purine-5'-nucleotide nucleosidase: O3M_05565.
* CMP <=> Cytidine. CMP + H2O <=> Cytidine + Orthophosphate (R00511, EC 3.1.3.5, 3.1.3.-). Catalysed by 5'-nucleotidase: O3M_18245; 5'/3'-nucleotidase: surE; pyrimidine 5'-nucleotidase: O3M_21580; 5'-nucleotidase / UDP-sugar diphosphatase: ushA.
* Cytidine <=> Uridine. Cytidine + H2O <=> Uridine + Ammonia (R01878, EC 3.5.4.5). Catalysed by cytidine deaminase: O3M_08680.
* Uridine <=> Uracil. Uridine + H2O <=> Uracil + D-Ribose (R01080, EC 3.2.2.8). Catalysed by pyrimidine-specific ribonucleoside hydrolase: rihA (O3M_18315); ribosylpyrimidine nucleosidase: rihB (O3M_08585); non-specific riboncleoside hydrolase: O3M_21300.
* Uracil <=> Cytosine. Cytosine + H2O <=> Uracil + Ammonia (R00974, EC 3.5.4.1). Catalysed by cytosine/creatinine deaminase: O3M_19775.
* Uracil <=> Pseudouridine 5'-phosphate. Uracil + D-Ribose 5-phosphate <=> Pseudouridine 5'-phosphate + H2O (R01055, EC 4.2.1.70). Catalysed by pseudouridylate synthase: O3M_08570.
* Cytidine <=> Cytosine. Cytidine + H2O <=> Cytosine + D-Ribose (R02137, EC 3.2.2.8). Catalysed by pyrimidine-specific ribonucleoside hydrolase: rihA; ribosylpyrimidine nucleosidase: rihB; non-specific riboncleoside hydrolase: O3M_21300.
* Cytidine <=> Cytosine. Cytidine + Orthophosphate <=> Cytosine + alpha-D-Ribose 1-phosphate (R02296, EC 2.4.2.2). Catalysed by purine/pyrimidine-nucleoside phosphorylase: O3M_19540.
* CMP <=> Cytidine. ATP + Cytidine <=> ADP + CMP (R00513, EC 2.7.1.48). Catalysed by uridine kinase: O3M_09060.
* CMP <=> Cytidine. UTP + Cytidine <=> UDP + CMP (R00516). Catalysed by uridine kinase: O3M_09060.
* CMP <=> Cytidine. GTP + Cytidine <=> GDP + CMP (R00517, EC 2.7.1.48). Catalysed by uridine kinase: O3M_09060.
* CMP <=> Cytidine. dATP + Cytidine <=> dADP + CMP (R01548). Catalysed by uridine kinase: O3M_09060.
* CMP <=> Cytidine. dGTP + Cytidine <=> dGDP + CMP (R02091). Catalysed by uridine kinase: O3M_09060.
* CMP <=> Cytidine. dCTP + Cytidine <=> dCDP + CMP (R02371). Catalysed by uridine kinase: O3M_09060.
* CMP <=> Cytidine. dUTP + Cytidine <=> dUDP + CMP (R02372). Catalysed by uridine kinase: O3M_09060.
* CDP <=> CMP. ATP + CMP <=> ADP + CDP (R00512, EC 2.7.4.25). Catalysed by CMP/dCMP kinase: cmk (O3M_16775).
* dCTP <=> dCMP. dCTP + H2O <=> dCMP + Diphosphate (R01668, EC 3.6.1.65). Catalysed by (d)CTP diphosphatase: O3M_11145.
* dCTP <=> dUTP. dCTP + H2O <=> dUTP + Ammonia (R02325, EC 3.5.4.13). Catalysed by dCTP deaminase: dcd (O3M_09065).
* dUDP <=> dUMP. ATP + dUMP <=> ADP + dUDP (R02098, EC 2.7.4.9). Catalysed by dTMP kinase: tmk.
* dUTP <=> UTP. UTP + Formate <=> dUTP + CO2 + H2O (R11635, EC 1.1.98.6). Catalysed by ribonucleoside-triphosphate reductase (formate): O3M_22355.
* CTP <=> dCTP. CTP + Formate <=> dCTP + CO2 + H2O (R11636, EC 1.1.98.6). Catalysed by ribonucleoside-triphosphate reductase (formate): O3M_22355.
* Cadaverine <=> 5-Aminopentanal. Cadaverine + H2O + Oxygen <=> 5-Aminopentanal + Ammonia + Hydrogen peroxide (R06740, EC 1.4.3.21). Catalysed by primary-amine oxidase: tynA (O3M_13515).
* L-Serine <=> D-Serine (R00589, EC 5.1.1.10). Catalysed by amino-acid racemase: O3M_05355.
* D-Serine <=> Pyruvate. D-Serine <=> Pyruvate + Ammonia (R00221, EC 4.3.1.18). Catalysed by D-serine dehydratase: O3M_07590.
* L-Serine <=> Dehydroalanine. L-Serine <=> Dehydroalanine + H2O (R00590, EC 4.3.1.17). Catalysed by L-serine dehydratase: O3M_03420, O3M_05555, O3M_10850.
* L-Serine <=> 5,10-Methylenetetrahydromethanopterin. L-Serine + 5,6,7,8-Tetrahydromethanopterin <=> 5,10-Methylenetetrahydromethanopterin + Glycine + H2O (R09099, EC 2.1.2.1). Catalysed by glycine hydroxymethyltransferase: glyA.
* D-Glycerate <=> 2-Hydroxy-3-oxopropanoate. D-Glycerate + NAD+ <=> 2-Hydroxy-3-oxopropanoate + NADH + H+ (R01745, EC 1.1.1.60). Catalysed by 2-hydroxy-3-oxopropionate reductase: garR (O3M_03360), O3M_18925.
* D-Glycerate <=> 2-Hydroxy-3-oxopropanoate. D-Glycerate + NADP+ <=> 2-Hydroxy-3-oxopropanoate + NADPH + H+ (R01747, EC 1.1.1.60). Catalysed by 2-hydroxy-3-oxopropionate reductase: garR, O3M_18925.
* Chitobiose <=> N-Acetyl-D-glucosamine. Chitobiose + H2O <=> 2 N-Acetyl-D-glucosamine (R00022, EC 3.2.1.52). Catalysed by beta-N-acetylhexosaminidase: O3M_15000.
* Uroporphyrinogen I <=> Coproporphyrinogen I. Uroporphyrinogen I <=> Coproporphyrinogen I + 4 CO2 (R04972, EC 4.1.1.37). Catalysed by uroporphyrinogen decarboxylase: hemE.
* Heme <=> Heme O. Heme + H2O + trans,trans-Farnesyl diphosphate <=> Heme O + Diphosphate (R07411, EC 2.5.1.141). Catalysed by heme o synthase: O3M_19335.
* Hydroxyproline <=> L-1-Pyrroline-3-hydroxy-5-carboxylate. Hydroxyproline + NAD+ <=> L-1-Pyrroline-3-hydroxy-5-carboxylate + NADH + H+ (R03291, EC 1.5.1.2). Catalysed by pyrroline-5-carboxylate reductase: O3M_19565.
* Hydroxyproline <=> L-1-Pyrroline-3-hydroxy-5-carboxylate. Hydroxyproline + NADP+ <=> L-1-Pyrroline-3-hydroxy-5-carboxylate + NADPH + H+ (R03293, EC 1.5.1.2). Catalysed by pyrroline-5-carboxylate reductase: O3M_19565.
* alpha-D-Ribose 1-phosphate <=> D-Ribose 5-phosphate (R01057, EC 5.4.2.2, 5.4.2.7). Catalysed by phosphoglucomutase: O3M_18175; phosphopentomutase: O3M_02215, O3M_21530.
* UMP <=> UTP. UTP + H2O <=> UMP + Diphosphate (R00662, EC 3.6.1.9, 3.6.1.-). Catalysed by nucleoside triphosphate diphosphatase: mazG; nucleoside triphosphate pyrophosphatase: O3M_02775; UTP pyrophosphatase: O3M_03570.
* UMP <=> Uridine. UMP + H2O <=> Uridine + Orthophosphate (R00963, EC 3.1.3.5, 3.1.3.-). Catalysed by 5'-nucleotidase: O3M_18245; 5'/3'-nucleotidase: surE; pyrimidine 5'-nucleotidase: O3M_21580; 5'-nucleotidase / UDP-sugar diphosphatase: ushA.
* UMP <=> Uracil. UMP + Diphosphate <=> Uracil + 5-Phospho-alpha-D-ribose 1-diphosphate (R00966, EC 2.4.2.9). Catalysed by uracil phosphoribosyltransferase: upp (O3M_06975).
* UMP <=> Uridine. UTP + Uridine <=> UDP + UMP (R00967). Catalysed by uridine kinase: O3M_09060.
* UMP <=> Uridine. GTP + Uridine <=> GDP + UMP (R00968, EC 2.7.1.48). Catalysed by uridine kinase: O3M_09060.
* UMP <=> Uridine. ITP + Uridine <=> IDP + UMP (R00970). Catalysed by uridine kinase: O3M_09060.
* UMP <=> Uridine. dGTP + Uridine <=> dGDP + UMP (R01880). Catalysed by uridine kinase: O3M_09060.
* UMP <=> Uridine. dTTP + Uridine <=> dTDP + UMP (R02097). Catalysed by uridine kinase: O3M_09060.
* UMP <=> Uridine. dCTP + Uridine <=> dCDP + UMP (R02327). Catalysed by uridine kinase: O3M_09060.
* UMP <=> Uridine. dUTP + Uridine <=> dUDP + UMP (R02332). Catalysed by uridine kinase: O3M_09060.
* UMP <=> Uracil. UMP + H2O <=> Uracil + D-Ribose 5-phosphate (R12955, EC 3.2.2.10). Catalysed by pyrimidine/purine-5'-nucleotide nucleosidase: O3M_05565.
* Riboflavin <=> FMN. FMN + H2O <=> Riboflavin + Orthophosphate (R00548, EC 3.1.3.102, 3.1.3.2). Catalysed by 4-phytase / acid phosphatase: O3M_16415; acid phosphatase (class B): aphA (O3M_23495); FMN hydrolase / 5-amino-6-(5-phospho-D-ribitylamino)uracil phosphatase: O3M_17100; FMN hydrolase / 5-amino-6-(5-phospho-D-ribitylamino)uracil phosphatase: O3M_24725.
* Thiamin diphosphate <=> Thiamin monophosphate. Thiamin diphosphate + H2O <=> Thiamin monophosphate + Orthophosphate (R00615, EC 3.6.1.-). Catalysed by ribosome biogenesis GTPase / thiamine phosphate phosphatase: O3M_22730.
* Thiamin diphosphate <=> Thiamin triphosphate. Thiamin diphosphate + ADP <=> Thiamin triphosphate + AMP (R11319, EC 2.7.4.3). Catalysed by adenylate kinase: adk.
* Inositol 1-phosphate <=> myo-Inositol. Inositol 1-phosphate + H2O <=> myo-Inositol + Orthophosphate (R01185, EC 3.1.3.25). Catalysed by myo-inositol-1(or 4)-monophosphatase: O3M_06795.
* Menaquinone <=> Menaquinol. Menaquinone + H+ + NADH <=> Menaquinol + NAD+ (R02964, EC 1.6.5.2). Catalysed by NAD(P)H dehydrogenase (quinone): O3M_16300; NAD(P)H dehydrogenase (quinone): O3M_22480.
* 2-Polyprenyl-6-methoxyphenol <=> 2-Polyprenyl-6-methoxy-1,4-benzoquinone. 2-Polyprenyl-6-methoxyphenol + Oxygen <=> 2-Polyprenyl-6-methoxy-1,4-benzoquinone + H2O (R08773, EC 1.14.13.-). Catalysed by 2-octaprenyl-6-methoxyphenol hydroxylase: O3M_04975.
* 2-Polyprenyl-6-methoxy-1,4-benzoquinone <=> 2-Polyprenyl-3-methyl-6-methoxy-1,4-benzoquinone. 2-Polyprenyl-6-methoxy-1,4-benzoquinone + S-Adenosyl-L-methionine <=> 2-Polyprenyl-3-methyl-6-methoxy-1,4-benzoquinone + S-Adenosyl-L-homocysteine (R08774). Catalysed by demethylmenaquinone methyltransferase / 2-methoxy-6-polyprenyl-1,4-benzoquinol methylase: ubiE.
* 2-Polyprenyl-3-methyl-6-methoxy-1,4-benzoquinone <=> 2-Polyprenyl-3-methyl-5-hydroxy-6-methoxy-1,4-benzoquinone. 2-Polyprenyl-3-methyl-6-methoxy-1,4-benzoquinone + Reduced acceptor + Oxygen <=> 2-Polyprenyl-3-methyl-5-hydroxy-6-methoxy-1,4-benzoquinone + Acceptor + H2O (R08775, EC 1.14.13.-). Catalysed by 3-demethoxyubiquinol 3-hydroxylase: ubiF.
* Links Ubiquinol and Ubiquinone. 2 Ubiquinol + Oxygen + 4 H+ <=> 2 Ubiquinone + 2 H2O + 4 H+ (R11325, EC 7.1.1.7). Catalysed by cytochrome bd ubiquinol oxidase subunit I: O3M_16430, O3M_17955; cytochrome bd ubiquinol oxidase subunit II: O3M_16425, O3M_17950.
* Links Ubiquinol and Ubiquinone. 2 Ubiquinol + Oxygen + 8 H+ <=> 2 Ubiquinone + 2 H2O + 8 H+ (R11335, EC 7.1.1.3). Catalysed by cytochrome o ubiquinol oxidase subunit II: O3M_19315; cytochrome o ubiquinol oxidase subunit I: O3M_19320.
* meso-2,6-Diaminoheptanedioate <=> UDP-N-acetylmuramoyl-L-alanyl-gamma-D-glutamyl-meso-2,6-diaminopimelate. ATP + UDP-N-acetylmuramoyl-L-alanyl-D-glutamate + meso-2,6-Diaminoheptanedioate <=> ADP + Orthophosphate + UDP-N-acetylmuramoyl-L-alanyl-gamma-D-glutamyl-meso-2,6-diaminopimelate (R02788, EC 6.3.2.13). Catalysed by UDP-N-acetylmuramoyl-L-alanyl-D-glutamate--2,6-diaminopimelate ligase: murE (O3M_21030).
* UDP-N-acetylmuramoyl-L-alanyl-gamma-D-glutamyl-meso-2,6-diaminopimelate <=> UDP-N-acetylmuramoyl-L-alanyl-D-glutamyl-6-carboxy-L-lysyl-D-alanyl-D-alanine. ATP + UDP-N-acetylmuramoyl-L-alanyl-gamma-D-glutamyl-meso-2,6-diaminopimelate + D-Alanyl-D-alanine <=> ADP + Orthophosphate + UDP-N-acetylmuramoyl-L-alanyl-D-glutamyl-6-carboxy-L-lysyl-D-alanyl-D-alanine (R04617, EC 6.3.2.10). Catalysed by UDP-N-acetylmuramoyl-tripeptide--D-alanyl-D-alanine ligase: murF (O3M_21025).
* UDP-N-acetylmuramoyl-L-alanyl-D-glutamyl-6-carboxy-L-lysyl-D-alanyl-D-alanine <=> Undecaprenyl-diphospho-N-acetylmuramoyl-L-alanyl-D-glutamyl-meso-2,6-diaminopimeloyl-D-alanyl-D-alanine. UDP-N-acetylmuramoyl-L-alanyl-D-glutamyl-6-carboxy-L-lysyl-D-alanyl-D-alanine + di-trans,poly-cis-Undecaprenyl phosphate <=> UMP + Undecaprenyl-diphospho-N-acetylmuramoyl-L-alanyl-D-glutamyl-meso-2,6-diaminopimeloyl-D-alanyl-D-alanine (R05630, EC 2.7.8.13). Catalysed by phospho-N-acetylmuramoyl-pentapeptide-transferase: mraY (O3M_21020).
* Undecaprenyl-diphospho-N-acetylmuramoyl-L-alanyl-D-glutamyl-meso-2,6-diaminopimeloyl-D-alanyl-D-alanine <=> Undecaprenyl-diphospho-N-acetylmuramoyl-(N-acetylglucosamine)-L-alanyl-D-glutamyl-meso-2,6-diaminopimeloyl-D-alanyl-D-alanine. Undecaprenyl-diphospho-N-acetylmuramoyl-L-alanyl-D-glutamyl-meso-2,6-diaminopimeloyl-D-alanyl-D-alanine + UDP-N-acetyl-alpha-D-glucosamine <=> Undecaprenyl-diphospho-N-acetylmuramoyl-(N-acetylglucosamine)-L-alanyl-D-glutamyl-meso-2,6-diaminopimeloyl-D-alanyl-D-alanine + UDP (R05032, EC 2.4.1.227). Catalysed by UDP-N-acetylglucosamine--N-acetylmuramyl-(pentapeptide) pyrophosphoryl-undecaprenol N-acetylglucosamine transferase: murG (O3M_21005).
* UDP-glucose <=> D-Glucose 1-phosphate. UDP-glucose + H2O <=> UMP + D-Glucose 1-phosphate (R00287, EC 3.6.1.9). Catalysed by nucleoside triphosphate diphosphatase: mazG.
* Sucrose <=> D-Glucose + D-Fructose. Sucrose + H2O <=> D-Fructose + D-Glucose (R00801, EC 3.2.1.20, 3.2.1.26). Catalysed by alpha-glucosidase: O3M_19485; beta-fructofuranosidase: O3M_07605.
* alpha,alpha-Trehalose <=> D-Glucose. alpha,alpha-Trehalose + H2O <=> 2 D-Glucose (R00010, EC 3.2.1.28). Catalysed by alpha,alpha-trehalase: treF (O3M_01330), treA (O3M_14650).
* UDP-glucose <=> alpha,alpha'-Trehalose 6-phosphate. UDP-glucose + alpha-D-Glucose 6-phosphate <=> UDP + alpha,alpha'-Trehalose 6-phosphate (R02737, EC 2.4.1.15). Catalysed by trehalose 6-phosphate synthase: O3M_10095.
* alpha,alpha'-Trehalose 6-phosphate <=> D-Glucose. H2O + alpha,alpha'-Trehalose 6-phosphate <=> D-Glucose + D-Glucose 6-phosphate (R00837, EC 3.2.1.93). Catalysed by trehalose-6-phosphate hydrolase: O3M_22350.
* alpha,alpha'-Trehalose 6-phosphate <=> alpha,alpha-Trehalose. alpha,alpha'-Trehalose 6-phosphate + H2O <=> alpha,alpha-Trehalose + Orthophosphate (R02778, EC 3.1.3.12). Catalysed by trehalose 6-phosphate phosphatase: O3M_10090.
* UDP-glucose <=> Cellulose. UDP-glucose + Cellulose <=> UDP + Cellulose (R02889, EC 2.4.1.12). Catalysed by cellulose synthase (UDP-forming): bcsA (O3M_01260).
* Cellobiose <=> D-Glucose. Cellobiose + H2O <=> 2 D-Glucose (R00306, EC 3.2.1.21). Catalysed by beta-glucosidase: O3M_08735.
* Cellodextrin <=> Cellobiose. Cellodextrin + (n-2) H2O <=> (n-2) D-Glucose + Cellobiose (R02887, EC 3.2.1.21). Catalysed by beta-glucosidase: O3M_08735.
* beta-D-Glucoside <=> D-Glucose. beta-D-Glucoside + H2O <=> D-Glucose + ROH (R03527, EC 3.2.1.21). Catalysed by beta-glucosidase: O3M_08735.
* D-Glucarate <=> 5-Dehydro-4-deoxy-D-glucarate. D-Glucarate <=> 5-Dehydro-4-deoxy-D-glucarate + H2O (R02752, EC 4.2.1.40). Catalysed by glucarate dehydratase: O3M_05620.
* 5-Dehydro-4-deoxy-D-glucarate <=> 2-Hydroxy-3-oxopropanoate. 5-Dehydro-4-deoxy-D-glucarate <=> Pyruvate + 2-Hydroxy-3-oxopropanoate (R02754, EC 4.1.2.20). Catalysed by 2-dehydro-3-deoxyglucarate aldolase: O3M_03355.
* D-Glucarate <=> 2-Dehydro-3-deoxy-D-glucarate. D-Glucarate <=> 2-Dehydro-3-deoxy-D-glucarate + H2O (R08056, EC 4.2.1.40). Catalysed by glucarate dehydratase: O3M_05620.
* L-Gulonate <=> D-Fructuronate. L-Gulonate + NAD+ <=> D-Fructuronate + NADH + H+ (R10848, EC 1.1.1.380). Catalysed by L-gulonate 5-dehydrogenase: O3M_12680.
* 3-Dehydro-L-gulonate <=> (4R,5S)-4,5,6-Trihydroxy-2,3-dioxohexanoate. 3-Dehydro-L-gulonate + NAD+ <=> (4R,5S)-4,5,6-Trihydroxy-2,3-dioxohexanoate + NADH + H+ (R02637, EC 1.1.1.130). Catalysed by 3-dehydro-L-gulonate 2-dehydrogenase: O3M_01005.
* 3-Dehydro-L-gulonate <=> (4R,5S)-4,5,6-Trihydroxy-2,3-dioxohexanoate. 3-Dehydro-L-gulonate + NADP+ <=> (4R,5S)-4,5,6-Trihydroxy-2,3-dioxohexanoate + NADPH + H+ (R02639, EC 1.1.1.130). Catalysed by 3-dehydro-L-gulonate 2-dehydrogenase: O3M_01005.
* 3-Dehydro-L-gulonate <=> 3-Dehydro-L-gulonate 6-phosphate. 3-Dehydro-L-gulonate + ATP <=> 3-Dehydro-L-gulonate 6-phosphate + ADP (R07127, EC 2.7.1.53). Catalysed by L-xylulokinase: O3M_00980.
* L-Xylulose <=> L-Xylulose 5-phosphate. ATP + L-Xylulose <=> ADP + L-Xylulose 5-phosphate (R01901, EC 2.7.1.53). Catalysed by L-xylulokinase: O3M_00980.
* L-Xylulose <=> L-Xylulose 1-phosphate. ATP + L-Xylulose <=> ADP + L-Xylulose 1-phosphate (R01902, EC 2.7.1.5). Catalysed by rhamnulokinase: rhaB (O3M_24265).
* L-Xylulose 1-phosphate <=> Glycolaldehyde. L-Xylulose 1-phosphate <=> Glycerone phosphate + Glycolaldehyde (R01785, EC 4.1.2.19). Catalysed by rhamnulose-1-phosphate aldolase: O3M_24275.
* L-Arabinose <=> L-Ribulose (R01761, EC 5.3.1.4). Catalysed by L-arabinose isomerase: O3M_21145.
* O-Succinyl-L-homoserine <=> 2-Oxobutanoate. O-Succinyl-L-homoserine + H2O <=> 2-Oxobutanoate + Succinate + Ammonia (R00999, EC 2.5.1.48). Catalysed by cystathionine gamma-synthase: O3M_24060.
* O-Succinyl-L-homoserine <=> L-Homocysteine. O-Succinyl-L-homoserine + Hydrogen sulfide <=> L-Homocysteine + Succinate (R01288, EC 2.5.1.48). Catalysed by cystathionine gamma-synthase: O3M_24060.
* Phenylacetyl-CoA <=> Phenylacetic acid. Phenylacetyl-CoA + H2O <=> Phenylacetic acid + CoA (R09840, EC 3.1.2.-). Catalysed by acyl-CoA thioesterase: O3M_13465.
* 3,4-Dihydroxyphenylacetaldehyde <=> 3,4-Dihydroxyphenylacetate. 3,4-Dihydroxyphenylacetaldehyde + NAD+ + H2O <=> 3,4-Dihydroxyphenylacetate + NADH + H+ (R03300, EC 1.2.1.39). Catalysed by phenylacetaldehyde dehydrogenase: O3M_13520.
* 3-Hydroxyanthranilate <=> Cinnavalininate. 2 3-Hydroxyanthranilate + 4 Oxygen <=> Cinnavalininate + 2 Superoxide + 2 Hydrogen peroxide + 2 H+ (R02670, EC 1.11.1.21, 1.11.1.6). Catalysed by catalase: katE (O3M_11285); catalase-peroxidase: O3M_24040.
* Nicotinate D-ribonucleotide <=> Nicotinate. Nicotinate D-ribonucleotide + Diphosphate + ADP + Orthophosphate <=> Nicotinate + 5-Phospho-alpha-D-ribose 1-diphosphate + ATP + H2O + H+ (R01724, EC 6.3.4.21). Catalysed by nicotinate phosphoribosyltransferase: O3M_16660.
* Nicotinate <=> Nicotinamide. Nicotinamide + H2O <=> Nicotinate + Ammonia (R01268, EC 3.5.1.19). Catalysed by nicotinamidase/pyrazinamidase: O3M_11090.
* Nicotinate D-ribonucleotide <=> Deamino-NAD+. Deamino-NAD+ + H2O <=> AMP + Nicotinate D-ribonucleotide (R03004, EC 3.6.1.22, 3.6.1.9). Catalysed by NAD+ diphosphatase: nudC (O3M_23795); nucleoside triphosphate diphosphatase: mazG.
* Nicotinate D-ribonucleotide <=> Nicotinate D-ribonucleoside. Nicotinate D-ribonucleotide + H2O <=> Nicotinate D-ribonucleoside + Orthophosphate (R03346, EC 3.1.3.5). Catalysed by 5'-nucleotidase: O3M_18245; 5'/3'-nucleotidase: surE; 5'-nucleotidase / UDP-sugar diphosphatase: ushA.
* Nicotinate D-ribonucleoside <=> Nicotinate. Nicotinate D-ribonucleoside + Orthophosphate <=> Nicotinate + alpha-D-Ribose 1-phosphate + H+ (R02295, EC 2.4.2.1). Catalysed by purine-nucleoside phosphorylase: O3M_07420; purine-nucleoside phosphorylase: deoD.
* NAD+ <=> NADP+. ATP + NAD+ <=> ADP + NADP+ (R00104, EC 2.7.1.23). Catalysed by NAD+ kinase: O3M_06405.
* NAD+ <=> NADP+. NADPH + NAD+ <=> NADP+ + NADH (R00112, EC 1.6.1.1). Catalysed by NAD(P) transhydrogenase: O3M_23930.
* NAD+ <=> Nicotinamide. NAD+ + Histone N6-acetyl-L-lysine + H2O <=> Nicotinamide + Histone-L-lysine + O-Acetyl-ADP-ribose + H+ (R10633, EC 2.3.1.286). Catalysed by NAD-dependent protein deacetylase/lipoamidase: O3M_14935.
* NAD+ <=> Nicotinamide. NAD+ + Protein N6-acetyl-L-lysine + H2O <=> Nicotinamide + Protein lysine + O-Acetyl-ADP-ribose + H+ (R10634, EC 2.3.1.286). Catalysed by NAD-dependent protein deacetylase/lipoamidase: O3M_14935.
* NAD+ <=> NADP+. NADPH + NAD+ + H+ <=> NADP+ + NADH + H+ (R13176, EC 7.1.1.1). Catalysed by proton-translocating NAD(P)+ transhydrogenase subunit alpha: pntA (O3M_12185); proton-translocating NAD(P)+ transhydrogenase subunit beta: pntB (O3M_12190).
* dGDP <=> dGTP. dGTP + Pyruvate <=> dGDP + Phosphoenolpyruvate (R01858, EC 2.7.1.40). Catalysed by pyruvate kinase: O3M_10635, O3M_11820.
* dGDP <=> dGMP. ATP + dGMP <=> ADP + dGDP (R02090, EC 2.7.4.8). Catalysed by guanylate kinase: gmk.
* dCDP <=> dCMP. ATP + dCMP <=> ADP + dCDP (R01665, EC 2.7.4.25). Catalysed by CMP/dCMP kinase: cmk.
* 2-(alpha-D-Mannosyl)-3-phosphoglycerate <=> 2-O-(alpha-D-Mannosyl)-D-glycerate. 2-(alpha-D-Mannosyl)-3-phosphoglycerate + H2O <=> 2-O-(alpha-D-Mannosyl)-D-glycerate + Orthophosphate (R05790, EC 3.1.3.70). Catalysed by mannosyl-3-phosphoglycerate phosphatase: O3M_09825.
* L-Galactonate <=> D-Tagaturonate. L-Galactonate + NAD+ <=> D-Tagaturonate + NADH + H+ (R12146, EC 1.1.1.414). Catalysed by L-galactonate 5-dehydrogenase: O3M_21650.
* L-Alanine <=> D-Alanine (R00401, EC 5.1.1.1). Catalysed by alanine racemase: dadX (O3M_14685), alr (O3M_23510).
* Formate <=> CO2. Formate + NAD+ <=> H+ + CO2 + NADH (R00519, EC 1.17.1.9). Catalysed by formate dehydrogenase major subunit: O3M_24315, O3M_24320; formate dehydrogenase iron-sulfur subunit: O3M_24325; formate dehydrogenase subunit gamma: O3M_24330.
* Formyl-CoA <=> Oxalyl-CoA. Oxalyl-CoA <=> Formyl-CoA + CO2 (R01908, EC 4.1.1.8). Catalysed by oxalyl-CoA decarboxylase: O3M_07555.
* Formyl-CoA + Oxalate <=> Oxalyl-CoA + Formate. Formyl-CoA + Oxalate <=> Formate + Oxalyl-CoA (R07290, EC 2.8.3.16). Catalysed by formyl-CoA transferase: O3M_07550.
* L-Arginine <=> D-Arginine (R00567, EC 5.1.1.10). Catalysed by amino-acid racemase: O3M_05355.
* Indole <=> L-Tryptophan. L-Tryptophan + H2O <=> Indole + Pyruvate + Ammonia (R00673, EC 4.1.99.1). Catalysed by tryptophanase: tnaA (O3M_25225).
* Indole <=> L-Tryptophan. L-Serine + Indole <=> L-Tryptophan + H2O (R00674, EC 4.2.1.20). Catalysed by tryptophan synthase alpha chain: trpA; tryptophan synthase beta chain: O3M_14015.
* 3-Dehydroshikimate <=> Shikimate. Shikimate + NAD+ <=> 3-Dehydroshikimate + NADH + H+ (R06847, EC 1.1.1.282). Catalysed by quinate/shikimate dehydrogenase: O3M_11740.
* Pyridoxal phosphate <=> Pyridoxamine phosphate. Pyridoxamine phosphate + H2O + Oxygen <=> Pyridoxal phosphate + Ammonia + Hydrogen peroxide (R00277, EC 1.4.3.5). Catalysed by pyridoxamine 5'-phosphate oxidase: O3M_12005.
* Pyridoxamine phosphate <=> Pyridoxamine. ATP + Pyridoxamine <=> ADP + Pyridoxamine phosphate (R02493, EC 2.7.1.35). Catalysed by pyridoxine kinase: pdxK, O3M_12015.
* D-Glucono-1,5-lactone <=> D-Glucose. D-Glucose + Ubiquinone <=> D-Glucono-1,5-lactone + Ubiquinol (R06620, EC 1.1.5.2). Catalysed by quinoprotein glucose dehydrogenase: O3M_20845.
* D-Gluconic acid <=> 6-Phospho-D-gluconate. ATP + D-Gluconic acid <=> ADP + 6-Phospho-D-gluconate (R01737, EC 2.7.1.12). Catalysed by gluconokinase: gntK (O3M_01915), idnK (O3M_22195).
* 2-Dehydro-3-deoxy-D-gluconate <=> (4S)-4,6-Dihydroxy-2,5-dioxohexanoate. 2-Dehydro-3-deoxy-D-gluconate + NAD+ <=> (4S)-4,6-Dihydroxy-2,5-dioxohexanoate + NADH + H+ (R01542, EC 1.1.1.127). Catalysed by 2-dehydro-3-deoxy-D-gluconate 5-dehydrogenase: O3M_05345.
* O-Phospho-L-serine <=> L-Cysteine. O-Phospho-L-serine + Hydrogen sulfide <=> L-Cysteine + Orthophosphate (R07274, EC 2.5.1.47). Catalysed by cysteine synthase: O3M_07380.
* Thiamine <=> Thiamin monophosphate. ATP + Thiamine <=> ADP + Thiamin monophosphate (R02134, EC 2.7.1.89). Catalysed by thiamine kinase: thiK (O3M_15005).
* Thymine <=> Thymidine. Thymidine + Orthophosphate <=> Thymine + 2-Deoxy-D-ribose 1-phosphate (R01570, EC 2.4.2.2, 2.4.2.4). Catalysed by thymidine phosphorylase: deoA (O3M_21535); purine/pyrimidine-nucleoside phosphorylase: O3M_19540.
* Thymidine <=> dTMP. ATP + Thymidine <=> ADP + dTMP (R01567, EC 2.7.1.21). Catalysed by thymidine kinase: O3M_14440.
* dTTP <=> dTMP. dTTP + H2O <=> dTMP + Diphosphate (R11323, EC 3.6.1.9, 3.6.1.-). Catalysed by nucleoside triphosphate diphosphatase: mazG; nucleoside triphosphate pyrophosphatase: O3M_02775.
* dTMP <=> Thymine. dTMP + H2O <=> Thymine + 2-Deoxy-D-ribose 1-phosphate (R12956, EC 3.2.2.10). Catalysed by pyrimidine/purine-5'-nucleotide nucleosidase: O3M_05565.
* Thymidine <=> dTMP. dTMP + H2O <=> Thymidine + Orthophosphate (R01569, EC 3.1.3.5, 3.1.3.89, 3.1.3.-). Catalysed by 5'-nucleotidase: O3M_18245; 5'/3'-nucleotidase: surE; 5'-nucleotidase: O3M_10285; 5'-deoxynucleotidase: O3M_07995; pyrimidine 5'-nucleotidase: O3M_21580; 5'-nucleotidase / UDP-sugar diphosphatase: ushA.
* 7,8-Diaminononanoate <=> 8-Amino-7-(carboxyamino)nonanoate. 7,8-Diaminononanoate + CO2 <=> 8-Amino-7-(carboxyamino)nonanoate (R12933, EC 6.3.3.3). Catalysed by dethiobiotin synthetase: O3M_12240, bioD.
* 3-Hydroxypimeloyl-CoA <=> 3-Oxopimeloyl-CoA. 3-Hydroxypimeloyl-CoA + NAD+ <=> 3-Oxopimeloyl-CoA + NADH + H+ (R05305, EC 1.1.1.35). Catalysed by 3-hydroxyacyl-CoA dehydrogenase / enoyl-CoA hydratase / 3-hydroxybutyryl-CoA epimerase: fadJ; 3-hydroxyacyl-CoA dehydrogenase / enoyl-CoA hydratase / 3-hydroxybutyryl-CoA epimerase / enoyl-CoA isomerase: fadB.
* 3-Oxopimeloyl-CoA <=> Glutaryl-CoA. 3-Oxopimeloyl-CoA + CoA <=> Glutaryl-CoA + Acetyl-CoA (R05586, EC 2.3.1.16). Catalysed by acetyl-CoA acyltransferase: fadI, fadA.
* Biotin <=> Biotinyl-5'-AMP. ATP + Biotin <=> Diphosphate + Biotinyl-5'-AMP (R01074, EC 6.3.4.15). Catalysed by BirA family transcriptional regulator, biotin operon repressor / biotin---[acetyl-CoA-carboxylase] ligase: O3M_23895.
* Biotinyl-5'-AMP <=> Holo-[carboxylase]. Biotinyl-5'-AMP + Apo-[carboxylase] <=> AMP + Holo-[carboxylase] (R05145, EC 6.3.4.15). Catalysed by BirA family transcriptional regulator, biotin operon repressor / biotin---[acetyl-CoA-carboxylase] ligase: O3M_23895.
* Allantoate <=> (S)-Ureidoglycine. Allantoate + H2O <=> (S)-Ureidoglycine + Ammonia + CO2 (R02423, EC 3.5.3.9). Catalysed by allantoate deiminase: O3M_18895.
* (S)-Ureidoglycine <=> (S)-Ureidoglycolate. (S)-Ureidoglycine + H2O <=> (S)-Ureidoglycolate + Ammonia (R05554, EC 3.5.3.26). Catalysed by (S)-ureidoglycine aminohydrolase: O3M_18900.
* (S)-Ureidoglycolate <=> Urea. (S)-Ureidoglycolate <=> Glyoxylate + Urea (R00776, EC 4.3.2.3). Catalysed by ureidoglycolate lyase: O3M_18945.
* HCO3- <=> CO2. HCO3- + H+ <=> CO2 + H2O (R10092, EC 4.2.1.1). Catalysed by carbonic anhydrase: O3M_19765, O3M_20835.
* (S)-Ureidoglycolate <=> Oxalureate. (S)-Ureidoglycolate + NAD+ <=> Oxalureate + NADH + H+ (R02935, EC 1.1.1.350). Catalysed by ureidoglycolate dehydrogenase (NAD+): O3M_18890.
* (S)-Ureidoglycolate <=> Oxalureate. (S)-Ureidoglycolate + NADP+ <=> Oxalureate + NADPH + H+ (R02936, EC 1.1.1.154). Catalysed by ureidoglycolate dehydrogenase (NAD+): O3M_18890.
* Starch <=> Dextrin. Starch <=> Dextrin + Maltose (R02112, EC 3.2.1.1). Catalysed by alpha-amylase: O3M_09955.
* Maltodextrin <=> Maltose. Maltodextrin + H2O <=> Maltose (R11262, EC 3.2.1.1). Catalysed by alpha-amylase: O3M_09955.
* Maltose <=> D-Glucose. Maltose + H2O <=> 2 D-Glucose (R00028, EC 3.2.1.20). Catalysed by alpha-glucosidase: O3M_19485.
* Maltose <=> D-Glucose. Amylose + n D-Glucose <=> n Maltose (R05196, EC 2.4.1.25). Catalysed by 4-alpha-glucanotransferase: malQ.
* Tetrahydrobiopterin <=> 7,8-Dihydrobiopterin. Tetrahydrobiopterin + NADP+ <=> 7,8-Dihydrobiopterin + NADPH + H+ (R11765, EC 1.5.1.3). Catalysed by dihydrofolate reductase: folA, O3M_25824.

The pathway described above: Metabolic pathways - Escherichia coli O104:H4 2009EL-2050 (EAEC)
KEGG pathway esm01100
